One subsystem of AGORA 1.03 Prevotella copri CB7, DSM 18205, a genome-scale metabolic model of Prevotella copri CB7, DSM 18205: 15 reactions and 32 genes.

1. arabinose-5-phosphate isomerase, EC 5.3.1.13
   D-ribulose 5-phosphate(2-) <=> D-Arabinose 5-phosphate  (cytosol)
   Genes: 537011.5.peg.1099 or 537011.5.peg.2832

2. L-arabinitol:NADP oxidoreductase
   L-arabinitol + NADP+ <=> L-arabinose + H+ + NADPH  (cytosol)
   Genes: 537011.5.peg.2006 or 537011.5.peg.2968

3. L-arabinose isomerase, EC 5.3.1.4, 5.3.1.5
   L-arabinose <=> L-Ribulose  (cytosol)
   Genes: 537011.5.peg.2549 or 537011.5.peg.3171

4. altronate hydrolase, EC 4.2.1.7
   D-Altronate => 2-Dehydro-3-deoxy-D-gluconate + H2O  (cytosol)
   Genes: 537011.5.peg.2181 or 537011.5.peg.3007

5. 2-dehydro-3-deoxygluconokinase, EC 2.7.1.178, 2.7.1.45
   2-Dehydro-3-deoxy-D-gluconate + ATP => 2-Dehydro-3-deoxy-D-gluconate 6-phosphate + ADP + H+  (cytosol)
   Genes: 537011.5.peg.2183 or 537011.5.peg.2230 or 537011.5.peg.3009 or 537011.5.peg.3832

6. glucuronate isomerase (D-glucuronate), EC 5.3.1.12
   D-glucuronate <=> D-Fructuronate  (cytosol)
   Genes: 537011.5.peg.2525 or 537011.5.peg.3145

7. Mannonate oxidoreductase, EC 1.1.1.57
   D-Mannonate + NAD+ <=> D-Fructuronate + H+ + NADH  (cytosol)
   Genes: 537011.5.peg.296 or 537011.5.peg.4025

8. glucuronate isomerase (D-galacturonate), EC 5.3.1.12
   D-Galacturonate <=> D-Tagaturonate  (cytosol)
   Genes: 537011.5.peg.2525 or 537011.5.peg.3145

9. tagaturonate reductase, EC 1.1.1.58
   D-Altronate + NAD+ <=> H+ + NADH + D-Tagaturonate  (cytosol)
   Genes: 537011.5.peg.210 or 537011.5.peg.2878

10. D-mannonate hydrolyase, EC 4.2.1.8
   D-Mannonate => 2-Dehydro-3-deoxy-D-gluconate + H2O  (cytosol)
   Genes: 537011.5.peg.295 or 537011.5.peg.4024

11. L-ribulose-5-phosphate 3-epimerase
   L-Ribulose 5-phosphate <=> L-Xylulose 5-phosphate  (cytosol)
   Genes: 537011.5.peg.2756 or 537011.5.peg.392

12. L-ribulose-phosphate 4-epimerase, EC 5.1.3.4
   L-Ribulose 5-phosphate <=> D-xylulose 5-phosphate(2-)  (cytosol)
   Genes: 537011.5.peg.2548 or 537011.5.peg.3170

13. Rhamnulokinase
   ATP + L-xylulose <=> ADP + H+ + L-Xylulose 1-phosphate  (cytosol)
   Genes: 537011.5.peg.4448 or 537011.5.peg.667

14. UDPglucoseNAD+ oxidoreductase
   H2O + 2 NAD+ + UDPglucose <=> 3 H+ + 2 NADH + UDP-D-glucuronate  (cytosol)
   Genes: 537011.5.peg.1050 or (537011.5.peg.1227 and 537011.5.peg.4737) or 537011.5.peg.1274 or 537011.5.peg.3357 or 537011.5.peg.3652

15. xylose isomerase, EC 5.3.1.5
   aldehydo-D-xylose <=> D-xylulose  (cytosol)

Genes: 537011.5.peg.1099, 537011.5.peg.2832, 537011.5.peg.2006, 537011.5.peg.2968, 537011.5.peg.2181, 537011.5.peg.3007, 537011.5.peg.2549, 537011.5.peg.3171, 537011.5.peg.2183, 537011.5.peg.2230, 537011.5.peg.3009, 537011.5.peg.3832, 537011.5.peg.2525, 537011.5.peg.3145, 537011.5.peg.296, 537011.5.peg.4025, 537011.5.peg.295, 537011.5.peg.4024, 537011.5.peg.2756, 537011.5.peg.392, 537011.5.peg.2548, 537011.5.peg.3170, 537011.5.peg.4448, 537011.5.peg.667, 537011.5.peg.210, 537011.5.peg.2878, 537011.5.peg.1050, 537011.5.peg.1227, 537011.5.peg.4737, 537011.5.peg.1274, 537011.5.peg.3357, 537011.5.peg.3652

Subsystem: Pentose and glucuronate interconversions